Cardiolipin Biosynthesis CL(i-15:0/19:0/19:0/i-19:0) (PW333966)

Organism: Mus musculus
Category: Metabolic
Propagated by homology from PW247517

Summary:
Cardiolipin (CL) is an important component of the inner mitochondrial membrane where it constitutes about 20% of the total lipid composition. It is essential for the optimal function of numerous enzymes that are involved in mitochondrial energy metabolism (Wikipedia). Cardiolipin biosynthesis occurs mainly in the mitochondria, but there also exists an alternative synthesis route for CDP-diacylglycerol that takes place in the endoplasmic reticulum. This second route may supplement this pathway. All membrane-localized enzymes are coloured dark green in the image. First, dihydroxyacetone phosphate (or glycerone phosphate) from glycolysis is used by the cytosolic enzyme glycerol-3-phosphate dehydrogenase [NAD(+)] to synthesize sn-glycerol 3-phosphate. Second, the mitochondrial outer membrane enzyme glycerol-3-phosphate acyltransferase esterifies an acyl-group to the sn-1 position of sn-glycerol 3-phosphate to form 1-acyl-sn-glycerol 3-phosphate (lysophosphatidic acid or LPA). Third, the enzyme 1-acyl-sn-glycerol-3-phosphate acyltransferase converts LPA into phosphatidic acid (PA or 1,2-diacyl-sn-glycerol 3-phosphate) by esterifying an acyl-group to the sn-2 position of the glycerol backbone. PA is then transferred to the inner mitochondrial membrane to continue cardiolipin synthesis. Fourth, magnesium-dependent phosphatidate cytidylyltransferase catalyzes the conversion of PA into CDP-diacylglycerol. Fifth, CDP-diacylglycerol--glycerol-3-phosphate 3-phosphatidyltransferase synthesizes phosphatidylglycerophosphate (PGP). Sixth, phosphatidylglycerophosphatase and protein-tyrosine phosphatase dephosphorylates PGP to form phosphatidylglycerol (PG). Last, cardiolipin synthase catalyzes the synthesis of cardiolipin by transferring a phosphatidyl group from a second CDP-diacylglycerol to PG. It requires a divalent metal cation cofactor.

Proteins:
Glycerol-3-phosphate dehydrogenase [NAD(+)], cytoplasmic (Gpd1, P13707); Glycerol-3-phosphate dehydrogenase [NAD(+)], cytoplasmic (Gpd1, Q5DTS5); 1-Acyl-sn-glycerol-3-phosphate acyltransferase epsilon (Agpat5, Q9D1E8); 1-acyl-sn-glycerol-3-phosphate acyltransferase epsilon (Agpat5, Q8CGN6); Phosphatidate cytidylyltransferase 2 (Cds2, Q99L43); Phosphatidate cytidylyltransferase 2 (Cds2, Q6NSU1); CDP-diacylglycerol--glycerol-3-phosphate 3-phosphatidyltransferase, mitochondrial (Pgs1, Q8BHF7); CDP-diacylglycerol--glycerol-3-phosphate 3-phosphatidyltransferase, mitochondrial (Pgs1, Q8R4R7); Phosphatidylglycerophosphatase and protein-tyrosine phosphatase 1 (Ptpmt1, Q66GT5); Phosphatidylglycerophosphatase and protein-tyrosine phosphatase 1 (Ptpmt1, Q9D622); Glycerol-3-phosphate acyltransferase; Cardiolipin synthase

Genes in the diagram:
Gpam, Crls1

Metabolites:
Coenzyme A; Cytidine monophosphate; Cytidine triphosphate; Dihydroxyacetone phosphate; Glycerol 3-phosphate; Hydrogen Ion; Isopentadecanoyl-CoA; LysoPA(i-15:0/0:0); NAD; NADH; Nonadecanoyl-CoA; PG(16:0/16:0); Phosphate; Pyrophosphate; Water

Reactions among these elements:
1. Dihydroxyacetone phosphate + NADH => Glycerol 3-phosphate + NAD; catalysed by Glycerol-3-phosphate dehydrogenase [NAD(+)], cytoplasmic (Gpd1)
2. Isopentadecanoyl-CoA + Glycerol 3-phosphate => Coenzyme A + LysoPA(i-15:0/0:0); catalysed by Glycerol-3-phosphate acyltransferase